One subsystem of FNEF8-bin_29_2 (celawson87/reverseEcology), a genome-scale metabolic model of an organism or community that the file does not name: 9 reactions and 14 genes.
The model file names no subsystems; reactions are grouped by the subsystem or pathway that their identifiers have in BiGG, VMH, KEGG or MetaCyc, so a group may be only a fragment of its pathway.

1. rxn01203, EC 4.1.2.-
   2,4-Dihydroxyhept-2-enedioate => Pyruvate + 4-Oxobutanoate  (cytosol)
   Genes: FNEF8-bin_29_2_CDS_2799

2. 3,4-Dihydroxyphenylacetate:oxygen 2,3-oxidoreductase (decyclizing), EC 1.13.11.15
   O2 + Homoprotocatechuate => H+ + 5-Carboxymethyl-2-hydroxymuconic semialdehyde  (cytosol)
   Genes: FNEF8-bin_29_2_CDS_2802 or FNEF8-bin_29_2_CDS_2802

3. 5-carboxymethyl-2-hydroxymuconic-semialdehyde:NAD+ oxidoreductase, EC 1.1.1.312, 1.2.1.45, 1.2.1.60
   H2O + NAD + 5-Carboxymethyl-2-hydroxymuconic semialdehyde => NADH + 2 H+ + 5-Carboxymethyl-2-hydroxymuconate  (cytosol)
   Genes: FNEF8-bin_29_2_CDS_4123 or FNEF8-bin_29_2_CDS_2999

4. 5 Carboxymethyl 2 hydroxymuconate delta2 delta4 2 oxo delta3 isomerase, EC 5.3.3.10
   5-Carboxymethyl-2-hydroxymuconate <=> 5-Carboxy-2-oxohept-3-enedioate  (cytosol)
   Genes: FNEF8-bin_29_2_CDS_2801 or FNEF8-bin_29_2_CDS_4125

5. 5-Oxopent-3-ene-1,2,5-tricarboxylate carboxy-lyase, EC 4.1.1.68
   H+ + 5-Carboxy-2-oxohept-3-enedioate => CO2 + 2-Hydroxyhepta-2,4-dienedioate  (cytosol)
   Genes: FNEF8-bin_29_2_CDS_3001

6. rxn02885, EC 5.3.2.M1, 5.3.3.-
   2-Hydroxyhepta-2,4-dienedioate => 2-Oxohept-3-enedioate  (cytosol)
   Genes: FNEF8-bin_29_2_CDS_3001

7. L tyrosine carboxy lyase tyramine forming, EC 4.1.1.25, 4.1.1.28
   H+ + L-Tyrosine => CO2 + Tyramine  (cytosol)
   Genes: FNEF8-bin_29_2_CDS_4153

8. rxn02883, EC 4.2.1.-
   2,4-Dihydroxyhept-2-enedioate => H2O + 2-Oxohept-3-enedioate  (cytosol)
   Genes: FNEF8-bin_29_2_CDS_4121 or FNEF8-bin_29_2_CDS_2800

9. 3,4-Dihydroxyphenylethyleneglycol:NAD+ oxidoreductase, EC 1.1.1.1
   NAD + 3,4-Dihydroxyphenylethyleneglycol <=> NADH + H+ + 3,4-Dihydroxymandelaldehyde  (cytosol)
   Genes: FNEF8-bin_29_2_CDS_4067 or FNEF8-bin_29_2_CDS_3729 or FNEF8-bin_29_2_CDS_4117 or FNEF8-bin_29_2_CDS_4078

Subsystem: Tyrosine metabolism